Fatty acid biosynthesis in an organism or community that the file does not name
Subsystem of bg11-EX_photon_e:95.61-wt_30Context_Model (extrevaro/e-merlin), a genome-scale metabolic model of an organism or community that the file does not name. It holds 30 reactions and 9 genes.
The model file names no subsystems; reactions are grouped by the subsystem or pathway that their identifiers have in BiGG, VMH, KEGG or MetaCyc, so a group may be only a fragment of its pathway.

reaction | equation | compartment | EC | gene rule | PMID
DES_9: Stearoyl-CoA desaturase (delta-9 desaturase) | 2 H+ + O2 + Octadecanoyl-ACP (n-C18:0ACP) + 2 Reduced ferredoxin => 2 H2O + Cis-octadec-9-enoyl-[acyl-carrier protein] (n-C18 1) + 2 Oxidized ferredoxin | cytosol | - | SGL_RS15040 | -
AGPAT181_9: 1-octadec-enoyl-sn-glycerol 3-phosphate O-acyltransferase (n-C18 1) | 1-octadec-9-enoyl-sn-glycerol 3-phosphate + Cis-octadec-9-enoyl-[acyl-carrier protein] (n-C18 1) => Acyl carrier protein + 1,2-dioctadec-9-enoyl-sn-glycerol 3-phosphate | cytosol | - | SGL_RS12400 | -
DASYN181_9: CDP-diacylglycerol synthetase (n-C18 1) | H+ + 1,2-dioctadec-9-enoyl-sn-glycerol 3-phosphate + CTP C9H12N3O14P3 => Diphosphate + CDP-1,2-dioctadec-9-enoylglycerol | cytosol | - | SGL_RS07110 | -
PGSA181_9: Phosphatidylglycerol synthase (n-C18 1) | CDP-1,2-dioctadec-9-enoylglycerol + Glycerol 3-phosphate => H+ + CMP C9H12N3O8P + Phosphatidylglycerophosphate (dioctadec-9-enoyl, n-C18 1) | cytosol | - | SGL_RS11680 | -
PGPP181_9: Phosphatidylglycerol phosphate phosphatase (n-C18 1) | H2O + Phosphatidylglycerophosphate (dioctadec-9-enoyl, n-C18 1) => Phosphate + Phosphatidylglycerol (dioctadec-9-enoyl, n-C18 1) | cytosol | - | - | -
G3PAT181_9: Glycerol-3-phosphate acyltransferase (C18 1) | Cis-octadec-9-enoyl-[acyl-carrier protein] (n-C18 1) + Glycerol 3-phosphate => Acyl carrier protein + 1-octadec-9-enoyl-sn-glycerol 3-phosphate | cytosol | - | SGL_RS04070 or SGL_RS09225 | -
DES_12: Stearoyl-CoA desaturase (delta-12 desaturase) | 2 H+ + O2 + Cis-octadec-9-enoyl-[acyl-carrier protein] (n-C18 1) + 2 Reduced ferredoxin => 2 H2O + Linoleoyl-ACP (n-C18 2ACP) + 2 Oxidized ferredoxin | cytosol | - | SGL_RS10130 | -
AGPAT182_9_12: 1-octadec-enoyl-sn-glycerol 3-phosphate O-acyltransferase (n-C18 2) | 1-octadec-9-12-dienoyl-sn-glycerol 3-phosphate + Linoleoyl-ACP (n-C18 2ACP) => Acyl carrier protein + 1,2-dioctadec-9-12-dienoyl-sn-glycerol 3-phosphate | cytosol | - | SGL_RS12400 | -
DASYN182_9_12: CDP-diacylglycerol synthetase (n-C18 2) | H+ + 1,2-dioctadec-9-12-dienoyl-sn-glycerol 3-phosphate + CTP C9H12N3O14P3 => Diphosphate + CDP-1,2-dioctadec-9-12-dienoylglycerol | cytosol | - | SGL_RS07110 | -
PGSA182_9_12: Phosphatidylglycerol synthase (n-C18 2) | CDP-1,2-dioctadec-9-12-dienoylglycerol + Glycerol 3-phosphate => H+ + CMP C9H12N3O8P + Phosphatidylglycerophosphate (dioctadec-9-12-dienoyl, n-C18 2) | cytosol | - | SGL_RS11680 | -
PGPP182_9_12: Phosphatidylglycerol phosphate phosphatase (n-C18 2) | H2O + Phosphatidylglycerophosphate (dioctadec-9-12-dienoyl, n-C18 2) => Phosphate + Phosphatidylglycerol (dioctadec-9-12-dienoyl, n-C18 2) | cytosol | - | - | -
G3PAT182_9_12: Glycerol-3-phosphate acyltransferase (C18 2) | Linoleoyl-ACP (n-C18 2ACP) + Glycerol 3-phosphate => Acyl carrier protein + 1-octadec-9-12-dienoyl-sn-glycerol 3-phosphate | cytosol | - | SGL_RS04070 or SGL_RS09225 | -
DES_15: Stearoyl-CoA desaturase (delta-15 desaturase) | 2 H+ + O2 + Linoleoyl-ACP (n-C18 2ACP) + 2 Reduced ferredoxin => 2 H2O + 2 Oxidized ferredoxin + A-lineloyl-ACP (n-C18 3ACP) | cytosol | - | SGL_RS10825 | -
AGPAT183_9_12_15: 1-octadec-enoyl-sn-glycerol 3-phosphate O-acyltransferase (n-C18 3) | 1-octadec-9-12-15-trienoyl-sn-glycerol 3-phosphate + A-lineloyl-ACP (n-C18 3ACP) => Acyl carrier protein + 1,2-dioctadec-9-12-15-trienoyl-sn-glycerol 3-phosphate | cytosol | - | SGL_RS12400 | -
DASYN183_9_12_15: CDP-diacylglycerol synthetase (n-C18 3) | H+ + 1,2-dioctadec-9-12-15-trienoyl-sn-glycerol 3-phosphate + CTP C9H12N3O14P3 => Diphosphate + CDP-1,2-dioctadec-9-12-15-trienoylglycerol | cytosol | - | SGL_RS07110 | -
PGSA183_9_12_15: Phosphatidylglycerol synthase (n-C18 3) | CDP-1,2-dioctadec-9-12-15-trienoylglycerol + Glycerol 3-phosphate => H+ + CMP C9H12N3O8P + Phosphatidylglycerophosphate (dioctadec-9-12-15-trienoyl, n-C18 3) | cytosol | - | SGL_RS11680 | -
PGPP183_9_12_15: Phosphatidylglycerol phosphate phosphatase (n-C18 3) | H2O + Phosphatidylglycerophosphate (dioctadec-9-12-15-trienoyl, n-C18 3) => Phosphate + Phosphatidylglycerol (dioctadec-9-12-15-trienoyl, n-C18 3) | cytosol | - | - | -
G3PAT183_9_12_15: Glycerol-3-phosphate acyltransferase (C18 3) | A-lineloyl-ACP (n-C18 3ACP) + Glycerol 3-phosphate => Acyl carrier protein + 1-octadec-9-12-15-trienoyl-sn-glycerol 3-phosphate | cytosol | - | SGL_RS04070 or SGL_RS09225 | -
DES_6: Stearoyl-CoA desaturase (delta-6 desaturase) | 2 H+ + O2 + 2 Reduced ferredoxin + A-lineloyl-ACP (n-C18 3ACP) => 2 H2O + OctadecatetraenoilACP + 2 Oxidized ferredoxin | cytosol | - | SGL_RS11885 | -
AGPAT184_6_9_12_15: 1-octadec-enoyl-sn-glycerol 3-phosphate O-acyltransferase (n-C18 4) | 1-octadec-6-9-12-15-tetraenoyl-sn-glycerol 3-phosphate + OctadecatetraenoilACP => Acyl carrier protein + 1,2-dioctadec-6-9-12-15-tetraenoyl-sn-glycerol 3-phosphate | cytosol | - | SGL_RS12400 | -
DASYN184_6_9_12_15: CDP-diacylglycerol synthetase (n-C18 4) | H+ + 1,2-dioctadec-6-9-12-15-tetraenoyl-sn-glycerol 3-phosphate + CTP C9H12N3O14P3 => Diphosphate + CDP-1,2-dioctadec-6-9-12-15-tetraenoylglycerol | cytosol | - | SGL_RS07110 | -
PGSA184_6_9_12_15: Phosphatidylglycerol synthase (n-C18 4) | CDP-1,2-dioctadec-6-9-12-15-tetraenoylglycerol + Glycerol 3-phosphate => H+ + CMP C9H12N3O8P + Phosphatidylglycerophosphate (dioctadec-6-9-12-15-tetraenoyl, n-C18 4) | cytosol | - | SGL_RS11680 | -
PGPP184_6_9_12_15: Phosphatidylglycerol phosphate phosphatase (n-C18 4) | H2O + Phosphatidylglycerophosphate (dioctadec-6-9-12-15-tetraenoyl, n-C18 4) => Phosphate + Phosphatidylglycerol (dioctadec-6-9-12-15-tetraenoyl, n-C18 4) | cytosol | - | - | -
G3PAT183_6_9_12: Glycerol-3-phosphate acyltransferase (C18 3) | OctadecatetraenoilACP + Glycerol 3-phosphate => Acyl carrier protein + 1-octadec-6-9-12-15-tetraenoyl-sn-glycerol 3-phosphate | cytosol | - | SGL_RS04070 or SGL_RS09225 | -
DES_6B: Stearoyl-CoA desaturase (delta-6 desaturase) | 2 H+ + O2 + Linoleoyl-ACP (n-C18 2ACP) + 2 Reduced ferredoxin => 2 H2O + G-linolenoilACP + 2 Oxidized ferredoxin | cytosol | - | SGL_RS11885 | -
AGPAT183_6_9_12: 1-octadec-enoyl-sn-glycerol 3-phosphate O-acyltransferase (n-C18 3) | 1-octadec-6-9-12trienoyl-sn-glycerol 3-phosphate + G-linolenoilACP => Acyl carrier protein + 1,2-dioctadec-6-9-12-trienoyl-sn-glycerol 3-phosphate | cytosol | - | SGL_RS12400 | -
DASYN183_6_9_12: CDP-diacylglycerol synthetase (n-C18 3) | H+ + 1,2-dioctadec-6-9-12-trienoyl-sn-glycerol 3-phosphate + CTP C9H12N3O14P3 => Diphosphate + CDP-1,2-dioctadec-6-9-12-trienoylglycerol | cytosol | - | SGL_RS07110 | -
PGSA183_6_9_12: Phosphatidylglycerol synthase (n-C18 3) | CDP-1,2-dioctadec-6-9-12-trienoylglycerol + Glycerol 3-phosphate => H+ + CMP C9H12N3O8P + Phosphatidylglycerophosphate (dioctadec-6-9-12-trienoyl, n-C18 3) | cytosol | - | SGL_RS11680 | -
PGPP183_6_9_12: Phosphatidylglycerol phosphate phosphatase (n-C18 3) | H2O + Phosphatidylglycerophosphate (dioctadec-6-9-12-trienoyl, n-C18 3) => Phosphate + Phosphatidylglycerol (dioctadec-6-9-12-trienoyl, n-C18 3) | cytosol | - | - | -
G3PAT184_6_9_12_15: Glycerol-3-phosphate acyltransferase (C18 4) | G-linolenoilACP + Glycerol 3-phosphate => Acyl carrier protein + 1-octadec-6-9-12trienoyl-sn-glycerol 3-phosphate | cytosol | - | SGL_RS04070 or SGL_RS09225 | -